One subsystem of 1323.0 (lanl/friendlyNets), a genome-scale metabolic model of Faecalicoccus pleomorphus: 14 reactions and 28 genes.
The model file names no subsystems; reactions are grouped by the subsystem or pathway that their identifiers have in BiGG, VMH, KEGG or MetaCyc, so a group may be only a fragment of its pathway.

- Oxaloacetate + ATP => CO2 + Phosphoenolpyruvate + ADP in the cytosol. ATP:oxaloacetate carboxy-lyase (transphosphorylating;phosphoenolpyruvate-forming) (EC 4.1.1.49), encoded by WP_117446137.1.
- 2-Phospho-D-glycerate <=> H2O + Phosphoenolpyruvate in the cytosol. 2-phospho-D-glycerate hydro-lyase (phosphoenolpyruvate-forming) (EC 4.2.1.11), encoded by eno [WP_022789742.1].
- H2O + Salicin-6P => beta-D-Glucose 6-phosphate + Saligenin in the cytosol. Salicin 6-phosphate glucohydrolase (EC 3.2.1.86), encoded by WP_229035765.1 or WP_117446878.1 or WP_117446961.1 or WP_117447184.1 or WP_117445555.1 or WP_117445431.1 or WP_117445838.1 or WP_117446953.1 or WP_117445554.1 or WP_117445429.1.
- beta-D-Glucose 6-phosphate <=> D-fructose-6-phosphate in the cytosol. beta-D-Glucose 6-phosphate ketol-isomerase (EC 5.3.1.9), encoded by WP_117446127.1 or WP_117447217.1.
- Glyceraldehyde3-phosphate + NAD + Phosphate <=> 1,3-Bisphospho-D-glycerate + NADH + H+ in the cytosol. D-Glyceraldehyde-3-phosphate:NAD+ oxidoreductase(phosphorylating) (EC 1.2.1.12, 1.2.1.59), encoded by WP_117445186.1.
- ATP + 3-Phosphoglycerate <=> ADP + 1,3-Bisphospho-D-glycerate in the cytosol. ATP:3-phospho-D-glycerate 1-phosphotransferase (EC 2.7.2.3), encoded by WP_117445680.1.
- NAD + L-Lactate <=> NADH + Pyruvate + H+ in the cytosol. (S)-Lactate:NAD+ oxidoreductase (EC 1.1.1.27), encoded by WP_117446385.1 or WP_117445711.1 or WP_117446484.1 or WP_117446825.1.
- ATP + Pyruvate => ADP + Phosphoenolpyruvate + H+ in the cytosol. ATP:pyruvate 2-O-phosphotransferase (EC 2.7.1.40), encoded by WP_117446906.1.
- Pyruvate + TPP + H+ => 2-Hydroxyethyl-ThPP + CO2 in the cytosol. pyruvate:thiamin diphosphate acetaldehydetransferase (decarboxylating) (EC 1.2.4.1, 2.2.1.6, 4.1.1.1), encoded by WP_117445817.1 and WP_117445818.1.
- Glyceraldehyde3-phosphate <=> Glycerone-phosphate in the cytosol. D-glyceraldehyde-3-phosphate aldose-ketose-isomerase (EC 5.3.1.1), encoded by WP_117445679.1.
- H2O + Arbutin-6P => Quinol + beta-D-Glucose 6-phosphate in the cytosol. Arbutin 6-phosphate glucohydrolase (EC 3.2.1.86), encoded by WP_229035765.1 or WP_117446878.1 or WP_117446961.1 or WP_117447184.1 or WP_117445555.1 or WP_117445431.1 or WP_117445838.1 or WP_117446953.1 or WP_117445554.1 or WP_117445429.1.
- 2-Phospho-D-glycerate <=> 3-Phosphoglycerate in the cytosol. 2-Phospho-D-glycerate 2,3-phosphomutase (EC 5.4.2.1, 5.4.2.11, 5.4.2.12), encoded by WP_117445599.1 or WP_117445997.1.
- Ethanol + NAD <=> NADH + H+ + Acetaldehyde in the cytosol. Ethanol:NAD+ oxidoreductase (EC 1.1.1.1, 1.1.1.71), encoded by WP_117446079.1.
- H2O + NAD + Acetaldehyde => NADH + Acetate + 2 H+ in the cytosol. Acetaldehyde:NAD+ oxidoreductase (EC 1.2.1.3, 1.2.1.5), encoded by WP_117445914.1.

Subsystem: Glycolysis / Gluconeogenesis